Mycobacterium tuberculosis-GEM_v2.0 (guisantagui/thesisRepo): Alanine, Aspartate, and Glutamate Metabolism
Organism: Mycobacterium tuberculosis
27 reactions and 28 genes.

1. L-alanine dehydrogenase, EC 1.4.1.1
   H2O + NAD+ + L-Alanine → H+ + NADH + Pyruvate + Ammonium  (cytoplasm)
   Genes: ald

2. Glutamate racemase, EC 5.1.1.3
   D-Glutamate ⇌ L-Glutamate  (cytoplasm)
   Genes: murI

3. Aspartate transaminase, EC 2.6.1.1
   2-Oxoglutarate + L-Aspartate ⇌ L-Glutamate + Oxaloacetate  (cytoplasm)
   Genes: aspC

4. Glutamine-fructose-6-phosphate transaminase, EC 2.6.1.16
   L-Glutamine + D-Fructose 6-phosphate ⇌ L-Glutamate + D-Glucosamine 6-phosphate  (cytoplasm)
   Genes: glmS

5. Glutamine synthetase, EC 6.3.1.2
   L-Glutamate + Ammonium + ATP C10H12N5O13P3 → H+ + L-Glutamine + ADP C10H12N5O10P2 + Phosphate  (cytoplasm)
   Genes: glnA1 or glnA2 or glnA3 or glnA4

6. Asparagine synthase (glutamine-hydrolysing), EC 6.3.5.4
   H2O + ATP C10H12N5O13P3 + L-Aspartate + L-Glutamine → L-Glutamate + H+ + AMP C10H12N5O7P + Diphosphate + L-Asparagine  (cytoplasm)
   Genes: asnB

7. L-asparaginase, EC 3.5.1.38, 3.5.5.4, 3.5.1.1
   H2O + L-Asparagine → Ammonium + L-Aspartate  (cytoplasm)
   Genes: ansA

8. Argininosuccinate synthase, EC 6.3.4.5
   ATP C10H12N5O13P3 + L-Aspartate + L-Citrulline → H+ + N(omega)-(L-Arginino)succinate + AMP C10H12N5O7P + Diphosphate  (cytoplasm)
   Genes: argG

9. Argininosuccinate lyase, EC 4.3.2.1
   N(omega)-(L-Arginino)succinate → L-Arginine + Fumarate  (cytoplasm)
   Genes: argH

10. Arginine decarboxylase, EC 4.1.1.19
   H+ + L-Arginine → Agmatine + CO2 CO2  (cytoplasm)
   Genes: Rv2531c

11. Agmatinase, EC 3.5.3.11
   H2O + Agmatine → Putrescine + Urea CH4N2O  (cytoplasm)

12. L-aspartate oxidase, EC 1.5.99
   Fumarate + L-Aspartate → H+ + Iminoaspartate + Succinate  (cytoplasm)
   Genes: nadB

13. Aspartate 1-decarboxylase, EC 4.1.1.15, 4.1.1.11
   H+ + L-Aspartate → CO2 CO2 + Beta-Alanine  (cytoplasm)
   Genes: panD

14. L-aspartate oxidase, EC 1.4.3.16
   L-Aspartate + O2 → H+ + Iminoaspartate + Hydrogen peroxide  (cytoplasm)
   Genes: nadB

15. Gamma-glutamylcysteine synthetase, EC 6.3.2.2
   L-Glutamate + ATP C10H12N5O13P3 + L-Cysteine → H+ + ADP C10H12N5O10P2 + Phosphate + Gamma-L-Glutamyl-L-cysteine  (cytoplasm)
   Genes: gshA

16. Glutamate Decarboxylase, EC 4.1.1.15
   L-Glutamate + H+ → 4-Aminobutanoate + CO2 CO2  (cytoplasm)
   Genes: gadB

17. 4-aminobutyrate transaminase, EC 2.6.1.19
   4-Aminobutanoate + 2-Oxoglutarate → L-Glutamate + Succinic semialdehyde  (cytoplasm)
   Genes: gabT

18. Glutamate dehydrogenase  NAD, EC 1.4.1.3, 1.4.1.2, 1.4.1.4
   L-Glutamate + H2O + NAD+ ⇌ 2-Oxoglutarate + H+ + NADH + Ammonium  (cytoplasm)
   Genes: gdh

19. Glutamate synthase (NADPH), EC 1.4.1.13
   2-Oxoglutarate + H+ + L-Glutamine + NADPH → 2 L-Glutamate + NADP+  (cytoplasm)
   Genes: gltB and gltD

20. 5-Oxoproline amidohydrolase (ATP-hydrolysing) (ir), EC 3.5.2.9
   2 H2O + ATP C10H12N5O13P3 + 5-Oxoproline ⇌ L-Glutamate + H+ + ADP C10H12N5O10P2 + Phosphate  (cytoplasm)
   Genes: oplA

21. HOAS
   2-Oxoglutarate + 3 H+ + Glyoxylate → CO2 CO2 + 2-hydroxy-3-oxoadipate  (cytoplasm)
   Genes: Rv1248c

22. SR1
   2-hydroxy-3-oxoadipate → CO2 CO2 + 5-hydroxylevulinc acid  (cytoplasm)

23. Succinate-semialdehyde dehydrogenase (NAD), EC 1.2.1.16, 1.2.1.24
   Succinic semialdehyde + H2O + NAD+ → 2 H+ + NADH + Succinate  (cytoplasm)
   Genes: gabD1 and gabD2

24. Succinate-semialdehyde dehydrogenase (NADP), EC 1.2.1.79, 1.2.1.16
   Succinic semialdehyde + H2O + NADP+ → 2 H+ + Succinate + NADPH  (cytoplasm)
   Genes: gabD1 or gabD2

25. Nicotinate-mononucleotide adenylyltransferase, EC 6.3.5.1
   H2O + ATP C10H12N5O13P3 + L-Glutamine + Deamino-NAD+ → L-Glutamate + NAD+ + H+ + AMP C10H12N5O7P + Diphosphate  (cytoplasm)
   Genes: nadE

26. Glutathione oxidoreductase, EC 1.8.1.7
   H+ + NADPH + Oxidized glutathione ⇌ NADP+ + 2 Reduced glutathione  (cytoplasm)
   Genes: mtr

27. 1-pyrroline-5-carboxylate dehydrogenase, EC 1.5.1.12, 1.2.1.88
   2 H2O + NAD+ + 1-Pyrroline-5-carboxylate → L-Glutamate + H+ + NADH  (cytoplasm)
   Genes: rocA